Cardiolipin Biosynthesis CL(20:2(11Z,14Z)/14:0/22:6(4Z,7Z,10Z,13Z,16Z,19Z)/22:6(4Z,7Z,10Z,13Z,16Z,19Z)) (SMP0298651, PW304294)

Organism: Mus musculus
Category: Metabolite Pathway / Metabolic
Propagated by homology from PW222302

Description
Cardiolipin (CL) is an important component of the inner mitochondrial membrane where it constitutes about 20% of the total lipid composition. It is essential for the optimal function of numerous enzymes that are involved in mitochondrial energy metabolism (Wikipedia). Cardiolipin biosynthesis occurs mainly in the mitochondria, but there also exists an alternative synthesis route for CDP-diacylglycerol that takes place in the endoplasmic reticulum. This second route may supplement this pathway. All membrane-localized enzymes are coloured dark green in the image. First, dihydroxyacetone phosphate (or glycerone phosphate) from glycolysis is used by the cytosolic enzyme glycerol-3-phosphate dehydrogenase [NAD(+)] to synthesize sn-glycerol 3-phosphate. Second, the mitochondrial outer membrane enzyme glycerol-3-phosphate acyltransferase esterifies an acyl-group to the sn-1 position of sn-glycerol 3-phosphate to form 1-acyl-sn-glycerol 3-phosphate (lysophosphatidic acid or LPA). Third, the enzyme 1-acyl-sn-glycerol-3-phosphate acyltransferase converts LPA into phosphatidic acid (PA or 1,2-diacyl-sn-glycerol 3-phosphate) by esterifying an acyl-group to the sn-2 position of the glycerol backbone. PA is then transferred to the inner mitochondrial membrane to continue cardiolipin synthesis. Fourth, magnesium-dependent phosphatidate cytidylyltransferase catalyzes the conversion of PA into CDP-diacylglycerol. Fifth, CDP-diacylglycerol--glycerol-3-phosphate 3-phosphatidyltransferase synthesizes phosphatidylglycerophosphate (PGP). Sixth, phosphatidylglycerophosphatase and protein-tyrosine phosphatase dephosphorylates PGP to form phosphatidylglycerol (PG). Last, cardiolipin synthase catalyzes the synthesis of cardiolipin by transferring a phosphatidyl group from a second CDP-diacylglycerol to PG. It requires a divalent metal cation cofactor.

Reactions among these elements
1. Dihydroxyacetone phosphate + NADH => Glycerol 3-phosphate + NAD; catalyst: Glycerol-3-phosphate dehydrogenase [NAD(+)], cytoplasmic (Gpd1)
2. Eicosadienoyl-CoA + Glycerol 3-phosphate => Coenzyme A + LysoPA(20:2(11Z,14Z)/0:0); catalyst: Glycerol-3-phosphate acyltransferase (Gpam)

Proteins
Glycerol-3-phosphate dehydrogenase [NAD(+)], cytoplasmic (Gpd1, P13707); Glycerol-3-phosphate dehydrogenase [NAD(+)], cytoplasmic (Gpd1, Q5DTS5); 1-Acyl-sn-glycerol-3-phosphate acyltransferase epsilon (Agpat5, Q9D1E8); 1-acyl-sn-glycerol-3-phosphate acyltransferase epsilon (Agpat5, Q8CGN6); Phosphatidate cytidylyltransferase 2 (Cds2, Q99L43); Phosphatidate cytidylyltransferase 2 (Cds2, Q6NSU1); CDP-diacylglycerol--glycerol-3-phosphate 3-phosphatidyltransferase, mitochondrial (Pgs1, Q8BHF7); CDP-diacylglycerol--glycerol-3-phosphate 3-phosphatidyltransferase, mitochondrial (Pgs1, Q8R4R7); Phosphatidylglycerophosphatase and protein-tyrosine phosphatase 1 (Ptpmt1, Q66GT5); Phosphatidylglycerophosphatase and protein-tyrosine phosphatase 1 (Ptpmt1, Q9D622); Glycerol-3-phosphate acyltransferase; Cardiolipin synthase

Genes in the diagram
Gpam, Crls1

Metabolites
CDP-DG(22:6(4Z,7Z,10Z,13Z,16Z,19Z)/22:6(4Z,7Z,10Z,13Z,16Z,19Z)); Coenzyme A; Cytidine monophosphate; Cytidine triphosphate; Dihydroxyacetone phosphate; Eicosadienoyl-CoA; Glycerol 3-phosphate; Hydrogen Ion; LysoPA(20:2(11Z,14Z)/0:0); NAD; NADH; PA(20:2(11Z,14Z)/14:0); PG(16:0/16:0); Phosphate; Pyrophosphate; Tetradecanoyl-CoA ; Water

References
PMID 3027100, PMID 3755721, PMID 3015943, PMID 1721057, PMID 16682971, PMID 16141072